EICOSANOID METABOLISM in an organism or community that the file does not name
Subsystem of AUG25_reduced_model_CF_ZeLa_P4_Bio148 (LewisLabUCSD/iCHO3K), a genome-scale metabolic model of an organism or community that the file does not name. It holds 22 reactions and 22 genes.

- 5-hydroperoxy-6-trans-8,11,14-cis-eicosatetraenoate -> h2o + leukotriene a4 cytosol in the cytosol. Arachidonate 5-lipoxygenase (EC 1.13.11.34), encoded by Alox5.
- h2o + leukotriene a4 cytosol -> 5,12-dihydroxy-6,8,10,14-eicosatetraenoic acid in the cytosol. Leukotriene A-4 hydrolase (EC 3.3.2.6), encoded by Lta4h.
- NAD+ + 5,12-dihydroxy-6,8,10,14-eicosatetraenoic acid <-> H+ + NADH + 12-oxo-leukotriene b4 in the cytosol. RE3010, encoded by Chcr2 or LOC100752270 or Chcr1 or Cbr3.
- NADP+ + 5,12-dihydroxy-6,8,10,14-eicosatetraenoic acid -> H+ + NADPH + 12-oxo-leukotriene b4 in the cytosol. NADP-Dependent Leukotriene B4 12-Hydroxydehydrogenase, encoded by Ptgr1.
- H+ + 2 o2 + NADPH + arachidonic acid -> h2o + NADP+ + prostaglandin h2 in the cytosol. Prostaglandin G/H synthase, encoded by Ptgs2 or Ptgs1.
- prostaglandin h2 -> prostaglandin e2 in the cytosol. Prostaglandin-E Synthase (EC 5.3.99.3), encoded by Ptges3.
- H+ + NADPH + prostaglandin e2 -> NADP+ + prostaglandin f2alpha in the cytosol. Carbonyl reductase [NADPH] 1 (EC 1.1.1.189), encoded by Chcr2 or LOC100752270 or Chcr1 or LOC100753466.
- NAD+ + prostaglandin f2alpha -> H+ + NADH + prostaglandin h2 in the cytosol. HMR 1325, no gene assigned.
- h2o + prostaglandin a2 <-> prostaglandin e2 in the cytosol. Prostaglandin A2 synthase, encoded by Rpp14 or Scarf2.
- NAD+ + leukotriene b4(1-) <-> H+ + NADH + 12-oxo-leukotriene b4 in the mitochondrion. RE3010, encoded by LOC100771290.
- H+ + NADPH + 10,11-dihydro-12-oxo-ltb4 <-> NADP+ + 10,11-dihydro-12-epi-leukotriene b4 in the mitochondrion. RE3432, encoded by LOC100771290.
- CoA + atp c10h12n5o13p3 + 10,11-dihydro-12-epi-leukotriene b4 <-> amp c10h12n5o7p + diphosphate + 10,11-dihydro-ltb4-coa in the mitochondrion. RE3446, encoded by Acsl6 or Acsl5 or Acsl3 or Acsl1 or Acsl4.
- CoA + atp c10h12n5o13p3 + 10,11-dihydro-leukotriene b4 <-> amp c10h12n5o7p + diphosphate + 10,11-dihydro-ltb4-coa in the mitochondrion. Long-Chain-Fatty-Acid Coenzyme A Ligase, encoded by Acsl4 or Acsbg1 or Acsl3 or Acsbg2 or Slc27a2 or Acsl1 or Acsl6 or Acsl5.
- H+ + NADPH + 10,11-dihydro-12-oxo-ltb4 <-> NADP+ + 10,11-dihydro-12-epi-leukotriene b4 in the peroxisome. RE3432, encoded by LOC100771290.
- CoA + atp c10h12n5o13p3 + 10,11-dihydro-12-epi-leukotriene b4 <-> diphosphate + amp c10h12n5o7p + 10,11-dihydro-ltb4-coa in the peroxisome. RE3446, encoded by Acsl6 or Acsl3 or Acsl1 or Acsl4 or Slc27a2 or Acsl5.
- CoA + atp c10h12n5o13p3 + 10,11-dihydro-leukotriene b4 <-> diphosphate + amp c10h12n5o7p + 10,11-dihydro-ltb4-coa in the peroxisome. Long-Chain-Fatty-Acid Coenzyme A Ligase, encoded by Acsl4 or Acsbg1 or Acsl3 or Acsbg2 or Slc27a2 or Acsl1 or Acsl6 or Acsl5.
- NADP+ + leukotriene b4(1-) -> H+ + NADPH + 12-oxo-leukotriene b4 in the mitochondrion. Carbonyl Reductase (NADPH), encoded by Cbr3.
- H+ + NADPH + 10,11-dihydro-12-oxo-ltb4 -> NADP+ + 10,11-dihydro-leukotriene b4 in the mitochondrion. Carbonyl Reductase (NADPH), encoded by Cbr3.
- H+ + NADPH + 10,11-dihydro-12-oxo-ltb4 -> NADP+ + 10,11-dihydro-leukotriene b4 in the peroxisome. Carbonyl Reductase (NADPH), encoded by Cbr3.
- 10,11-dihydro-leukotriene b4 <-> 10,11-dihydro-12-epi-leukotriene b4 in the cytosol. RE3431, no gene assigned.
- NADP+ + 10,11-dihydro-12-epi-leukotriene b4 <-> H+ + NADPH + 10,11-dihydro-12-oxo-ltb4 in the cytosol. Carbonyl Reductase (NADPH), encoded by LOC100771290 or Cbr3.
- H+ + NADPH + 10,11-dihydro-12-oxo-ltb4 <-> NADP+ + 10,11-dihydro-leukotriene b4 in the cytosol. RE3432, encoded by Chcr2 or LOC100752270 or Chcr1 or Cbr3.